MetaCyc:L-serine biosynthesis I in an organism or community that the file does not name
Subsystem of Model Exported from COBRA Toolbox (emilpaulitz/PCM), a genome-scale metabolic model of an organism or community that the file does not name. It holds 3 reactions and 7 genes.

reaction | equation | compartment | EC | gene rule | PMID
O-phospho-L-serine phosphohydrolase | H2O, water + O-Phosphoserine => Orthophosphate + Serine | chloroplast | 3.1.3.3 | KIW84_055677 | -
3-Phospho-D-glycerate:NAD+ 2-oxidoreductase | NAD+ + 3-Phosphoglycerate <=> NADH + H+, proton + 3-Phosphohydroxypyruvate | chloroplast | 1.1.1.95 | KIW84_065891 or lcl_JAMSHJ010000006.1_prot_KAI5401209.1_8562 | -
3-Phosphoserine:2-oxoglutarate aminotransferase | alpha-Ketoglutarate, 2-Oxoglutarate + O-Phosphoserine <=> Glutamate + 3-Phosphohydroxypyruvate | chloroplast | 2.6.1.52 | KIW84_024378 or KIW84_043149 or lcl_JAMSHJ010000002.1_prot_KAI5438617.1_6112 or lcl_JAMSHJ010000004.1_prot_KAI5418808.1_4485 | -